AGORA2 Lactobacillus crispatus MV 1A US: Galactose metabolism
Organism: Lactobacillus crispatus MV 1A US
8 reactions and 17 genes.
Reactions are grouped by the subsystem they have in other AGORA2 strains.

- 3-Ketolactose + H2O <=> 3-Keto-beta-D-galactose + beta D-glucose in the cytoplasm. 3-Ketolactose galactohydrolase, encoded by WP_005719549.1 or HMPREF0507_RS05055 or WP_005721948.1 or WP_005719548.1.
- H2O + Lactose => D-Galactose + D-glucose in the cytoplasm. b-galactosidase (EC 3.2.1.23), encoded by HMPREF0507_RS05040 or HMPREF0507_RS05055 or WP_005719549.1 or WP_005719548.1 or WP_005721948.1 or HMPREF0507_RS05035 or HMPREF0507_RS05055 or WP_005719549.1 or WP_005719548.1 or WP_005721948.1.
- ATP + D-Galactose => ADP + D-galactopyranose 1-phosphate + H+ in the cytoplasm. Galactokinase (EC 2.7.1.6), encoded by WP_005719544.1 or HMPREF0507_RS05060.
- D-galactopyranose 1-phosphate + H+ + UTP <=> Diphosphate + UDP-D-galactose(2-) in the cytoplasm. Galactose-1-Phosphate Uridylyltransferase (EC 2.7.7.10, 2.7.7.64), encoded by HMPREF0507_RS02510 or HMPREF0507_RS05065 or HMPREF0507_RS02165 or WP_005719543.1 or WP_005721802.1.
- UDPglucose <=> UDP-D-galactose(2-) in the cytoplasm. UDPglucose 4-Epimerase (EC 5.1.3.2), encoded by HMPREF0507_RS05030.
- D-galactopyranose 1-phosphate + UDPglucose <=> D-Glucose 1-phosphate + UDP-D-galactose(2-) in the cytoplasm. UDPglucose-Hexose-1-Phosphate Uridylyltransferase (EC 2.7.7.12), no gene assigned.
- D-Glucose 1-phosphate + H+ + UTP <=> Diphosphate + UDPglucose in the cytoplasm. UTP-Glucose-1-Phosphate Uridylyltransferase (EC 2.7.7.9), encoded by HMPREF0507_RS01975 or galU.
- 1,4-Lactone + H2O <=> 4-Hydroxyacid + H+ in the cytoplasm. 1,4-Lactone hydroxyacylhydrolase, encoded by pth.

Genes: WP_005719544.1, HMPREF0507_RS05060, HMPREF0507_RS02510, HMPREF0507_RS05065, HMPREF0507_RS02165, WP_005719543.1, WP_005721802.1, HMPREF0507_RS01975, galU, WP_005719549.1, HMPREF0507_RS05055, WP_005721948.1, WP_005719548.1, HMPREF0507_RS05040, HMPREF0507_RS05035, pth, HMPREF0507_RS05030